AGORA 1.03 Parvimonas micra ATCC 33270: Aminosugar metabolism
Organism: Parvimonas micra ATCC 33270
4 reactions and 4 genes.

- D-Fructose 6-phosphate + L-glutamine => D-Glucosamine 6-phosphate + L-glutamate(1-) in the cytosol. Glutamine-Fructose-6-Phosphate Transaminase (EC 2.6.1.16), encoded by 411465.10.peg.861.
- N-Acetyl-D-glucosamine 1-phosphate + H+ + UTP => Diphosphate + UDP-N-acetyl-alpha-D-glucosamine(2-) in the cytosol. UDP-N-Acetylglucosamine Diphosphorylase (EC 2.7.7.23), encoded by 411465.10.peg.1199.
- UDP-N-acetyl-alpha-D-glucosamine(2-) <=> UDP-N-acetyl-D-galactosamine(2-) in the cytosol. UDP-N-Acetylglucosamine 4-Epimerase (EC 5.1.3.2, 5.1.3.7), encoded by 411465.1.peg.282.
- Phosphoenolpyruvate + UDP-N-acetyl-alpha-D-glucosamine(2-) <=> phosphate + UDP-N-acetyl-3-O-(1-carboxyvinyl)-D-glucosamine in the cytosol. UDP-N-acetylglucosamine 1-carboxyvinyltransferase (EC 2.5.1.7), encoded by 411465.1.peg.1131.

Genes: 411465.10.peg.861, 411465.1.peg.282, 411465.1.peg.1131, 411465.10.peg.1199